# Alanine, aspartate and glutamate metabolism - Flavobacterium sp. CLA17
KEGG pathway flav00250
Organism: Flavobacterium sp. CLA17 (Prokaryotes > Bacteria > Bacteroidota > Flavobacterium)
Derived from the reference map by orthology, which does not show that the pathway is active here.
Only part of this genome's gene assignments is listed here.
Class: Metabolism > Amino acid metabolism

Reactions
  L-Glutamate <=> Ammonia + 2-Oxoglutarate. L-Glutamate + NADP+ + H2O <=> 2-Oxoglutarate + Ammonia + NADPH + H+ (R00248, EC 1.4.1.13, 1.4.1.4). Catalysed by glutamate dehydrogenase (NADP+): gdhA (HAV12_002240); glutamate synthase (NADPH) large chain: gltB (HAV12_017960).
  L-Glutamine + 2-Oxoglutarate => L-Glutamate. 2 L-Glutamate + NADP+ <=> L-Glutamine + 2-Oxoglutarate + NADPH + H+ (R00114, EC 1.4.1.13). Catalysed by glutamate synthase (NADPH) large chain: gltB.
  L-Glutamate => L-Glutamine. ATP + L-Glutamate + Ammonia <=> ADP + Orthophosphate + L-Glutamine (R00253, EC 6.3.1.2). Catalysed by glutamine synthetase: HAV12_017145.
  L-Glutamine => Ammonia + L-Glutamate. L-Glutamine + H2O <=> L-Glutamate + Ammonia (R00256, EC 6.3.5.5). Catalysed by carbamoyl-phosphate synthase large subunit: carB (HAV12_005260); carbamoyl-phosphate synthase small subunit: carA (HAV12_004050).
  L-Glutamine => Carbamoyl phosphate. 2 ATP + L-Glutamine + HCO3- + H2O <=> 2 ADP + Orthophosphate + L-Glutamate + Carbamoyl phosphate (R00575, EC 6.3.5.5). Catalysed by carbamoyl-phosphate synthase large subunit: carB; carbamoyl-phosphate synthase small subunit: carA.
  L-Glutamine => D-Glucosamine 6-phosphate. L-Glutamine + D-Fructose 6-phosphate <=> L-Glutamate + D-Glucosamine 6-phosphate (R00768, EC 2.6.1.16). Catalysed by glutamine---fructose-6-phosphate transaminase (isomerizing): glmS (HAV12_001725).
  (S)-1-Pyrroline-5-carboxylate <=> L-Glutamate. (S)-1-Pyrroline-5-carboxylate + NAD+ + 2 H2O <=> L-Glutamate + NADH + H+ (R00707, EC 1.2.1.88). Catalysed by 1-pyrroline-5-carboxylate dehydrogenase: pruA (HAV12_020100).
  (S)-1-Pyrroline-5-carboxylate <=> L-Glutamate. (S)-1-Pyrroline-5-carboxylate + NADP+ + 2 H2O <=> L-Glutamate + NADPH + H+ (R00708, EC 1.2.1.88). Catalysed by 1-pyrroline-5-carboxylate dehydrogenase: pruA.
  L-Aspartate <=> Oxaloacetate. L-Aspartate + 2-Oxoglutarate <=> Oxaloacetate + L-Glutamate (R00355, EC 2.6.1.1). Catalysed by aspartate aminotransferase: HAV12_017450, HAV12_020160.
  L-Aspartate <=> L-Asparagine. ATP + L-Aspartate + L-Glutamine + H2O <=> AMP + Diphosphate + L-Asparagine + L-Glutamate (R00578, EC 6.3.5.4). Catalysed by asparagine synthase (glutamine-hydrolysing): asnB (HAV12_009930), asnB (HAV12_017500), asnB (HAV12_017505).
  N6-(1,2-Dicarboxyethyl)-AMP => Fumarate. N6-(1,2-Dicarboxyethyl)-AMP <=> Fumarate + AMP (R01083, EC 4.3.2.2). Catalysed by adenylosuccinate lyase: purB (HAV12_005960).
  L-Aspartate => N-Carbamoyl-L-aspartate. Carbamoyl phosphate + L-Aspartate <=> Orthophosphate + N-Carbamoyl-L-aspartate (R01397, EC 2.1.3.2). Catalysed by aspartate carbamoyltransferase catalytic subunit: HAV12_008205.
  N-(L-Arginino)succinate => Fumarate. N-(L-Arginino)succinate <=> Fumarate + L-Arginine (R01086, EC 4.3.2.1). Catalysed by argininosuccinate lyase: argH (HAV12_015290).
